A KEGG organism pathway
Organism: Bacillus amyloliquefaciens DSM 7 (Prokaryotes > Bacteria > Bacilli > Bacillus)
Derived from the reference map by orthology, which does not show that the pathway is active here.

Reaction sequence 1 (genes listed for only part of it):
1. Pyruvate => (R)-2-Methylmalate. Reaction R07399. No gene is listed for this step.
2. (R)-2-Methylmalate <=> 2-Methylmaleate. (R)-2-Methylmalate <=> 2-Methylmaleate + H2O (R03896, EC 4.2.1.35). Catalysed by 3-isopropylmalate/(R)-2-methylmalate dehydratase large subunit: leuC (BAMF_2633); 3-isopropylmalate/(R)-2-methylmalate dehydratase small subunit: leuD (BAMF_2632).
3. 2-Methylmaleate <=> D-erythro-3-Methylmalate. 2-Methylmaleate + H2O <=> D-erythro-3-Methylmalate (R03898, EC 4.2.1.35). Catalysed by 3-isopropylmalate/(R)-2-methylmalate dehydratase large subunit: leuC; 3-isopropylmalate/(R)-2-methylmalate dehydratase small subunit: leuD.
4. D-erythro-3-Methylmalate <=> 2-Oxobutanoate. 2-Oxobutanoate + CO2 + NADH + H+ <=> D-erythro-3-Methylmalate + NAD+ (R00994, EC 1.1.1.85). Catalysed by 3-isopropylmalate dehydrogenase: leuB (BAMF_2634).

Further reactions:
Pyruvate => (S)-2-Acetolactate. (S)-2-Acetolactate + CO2 <=> 2 Pyruvate (R00226, EC 2.2.1.6). Catalysed by acetolactate synthase I/II/III large subunit: ilvB (BAMF_2638), alsS (BAMF_3445); acetolactate synthase I/III small subunit: ilvH (BAMF_2637).
(S)-2-Acetolactate => (R)-Acetoin. (S)-2-Acetolactate <=> (R)-Acetoin + CO2 (R02948, EC 4.1.1.5). Catalysed by acetolactate decarboxylase: alsD (BAMF_3444).
Itaconate <=> Itaconyl-CoA. ATP + Itaconate + CoA <=> ADP + Orthophosphate + Itaconyl-CoA (R02404, EC 6.2.1.5). Catalysed by succinyl-CoA synthetase alpha subunit: sucD (BAMF_1681); succinyl-CoA synthetase beta subunit: sucC (BAMF_1680).

The pathway described above: C5-Branched dibasic acid metabolism - Bacillus amyloliquefaciens DSM 7
KEGG pathway bao00660
Class: Metabolism > Carbohydrate metabolism
